Transport, Inner Membrane in an organism or community that the file does not name (part 2 of 2)
Subsystem of SRR9222076.asm1 (Gibbons-Lab/2021_microbiome_course_data), a genome-scale metabolic model of an organism or community that the file does not name. It holds 173 reactions and 119 genes.
The model file names no subsystems; reactions are grouped by the subsystem or pathway that their identifiers have in BiGG, VMH, KEGG or MetaCyc, so a group may be only a fragment of its pathway.

- Methanol [periplasm] <=> Methanol [cytosol]. Methanol reversible transport via diffusion (periplasm), spontaneous (no gene). Rhea 34871, 34872; MetaNetX MNXR101464.
- ATP [cytosol] + H2O [cytosol] + D-Methionine [periplasm] => ADP [cytosol] + H+ [cytosol] + D-Methionine [cytosol] + Phosphate [cytosol]. D-methionine transport via ABC system (periplasm), encoded by (k141_123_23 and k141_123_24) or (k141_123_23 and k141_123_25) or (k141_123_23 and k141_123_24 and k141_123_25) or (k141_123_23 and k141_123_24 and k141_123_26). Rhea 29767, 29768; MetaNetX MNXR101472.
- ATP [cytosol] + H2O [cytosol] + L-Methionine [periplasm] => ADP [cytosol] + H+ [cytosol] + L-Methionine [cytosol] + Phosphate [cytosol]. L-methionine transport via ABC system (periplasm), encoded by k141_81_108 or (k141_123_23 and k141_123_24) or (k141_123_23 and k141_123_25) or (k141_123_23 and k141_123_24 and k141_123_25) or (k141_123_23 and k141_123_24 and k141_123_26). Rhea 29779, 29780; MetaNetX MNXR101489.
- H+ [periplasm] + Magnesium [periplasm] => H+ [cytosol] + Magnesium [cytosol]. Magnesium transport in via proton symport (periplasm), encoded by k141_47_182. MetaNetX MNXR101553.
- D-Mannitol [periplasm] + Phosphoenolpyruvate [cytosol] => D-Mannitol 1-phosphate [cytosol] + Pyruvate [cytosol]. Mannitol transport via PEP:Pyr PTS (periplasm), encoded by k141_103_100. MetaNetX MNXR101677.
- M-Xylene [periplasm] <=> M-Xylene [cytosol]. Passive diffusion, no gene assigned. MetaNetX MNXR101794.
- H+ [periplasm] + Ammonium [cytosol] => H+ [cytosol] + Ammonium [periplasm]. Ammonia transport out via proton antiport, encoded by k141_25_7.
- H+ [periplasm] + Potassium [periplasm] + Nickel [cytosol] => H+ [cytosol] + Potassium [cytosol] + Nickel [periplasm]. Nickel transport out via antiport (periplasm), encoded by k141_103_54. MetaNetX MNXR101957.
- ATP [cytosol] + H2O [cytosol] + Nitrate [periplasm] => ADP [cytosol] + H+ [cytosol] + Nitrate [cytosol] + Phosphate [cytosol]. Nitrate transport via ABC system (periplasm) (EC 3.6.3.26), encoded by k141_45_46 or (k141_100_5 and k141_122_28) or (k141_100_5 and k141_159_12). Rhea 13181, 13182; MetaNetX MNXR101991.
- ATP [cytosol] + H2O [cytosol] + Ornithine [periplasm] => ADP [cytosol] + H+ [cytosol] + Ornithine [cytosol] + Phosphate [cytosol]. Ornithine transport via ABC system (periplasm) (EC 3.6.3.21), encoded by k141_128_32 or k141_81_108 or (k141_128_32 and k141_128_33). Rhea 29883, 29884; MetaNetX MNXR102222.
- ATP [cytosol] + H2O [cytosol] + 1,2-didodecanoyl-sn-glycerol 3-phosphate [cytosol] => ADP [cytosol] + H+ [cytosol] + 1,2-didodecanoyl-sn-glycerol 3-phosphate [periplasm] + Phosphate [cytosol]. Phosphatidate transport via ABC system (n-C12:0, periplasm), encoded by k141_100_127 or k141_100_14. MetaNetX MNXR102304.
- ATP [cytosol] + H2O [cytosol] + 1,2-ditetradecanoyl-sn-glycerol 3-phosphate [cytosol] => ADP [cytosol] + H+ [cytosol] + 1,2-ditetradecanoyl-sn-glycerol 3-phosphate [periplasm] + Phosphate [cytosol]. Phosphatidate transport via ABC system (n-C14:0, periplasm), encoded by k141_100_127 or k141_100_14. MetaNetX MNXR102305.
- ATP [cytosol] + H2O [cytosol] + 1,2-ditetradec-7-enoyl-sn-glycerol 3-phosphate [cytosol] => ADP [cytosol] + H+ [cytosol] + 1,2-ditetradec-7-enoyl-sn-glycerol 3-phosphate [periplasm] + Phosphate [cytosol]. Phosphatidate transport via ABC system (n-C14:1, periplasm), encoded by k141_100_127 or k141_100_14. MetaNetX MNXR102306.
- ATP [cytosol] + H2O [cytosol] + 1,2-dihexadecanoyl-sn-glycerol 3-phosphate [cytosol] => ADP [cytosol] + H+ [cytosol] + 1,2-dihexadecanoyl-sn-glycerol 3-phosphate [periplasm] + Phosphate [cytosol]. Phosphatidate transport via ABC system (n-C16:0, periplasm), encoded by k141_100_127 or k141_100_14. MetaNetX MNXR102307.
- ATP [cytosol] + H2O [cytosol] + 1,2-dihexadec-9-enoyl-sn-glycerol 3-phosphate [cytosol] => ADP [cytosol] + H+ [cytosol] + 1,2-dihexadec-9-enoyl-sn-glycerol 3-phosphate [periplasm] + Phosphate [cytosol]. Phosphatidate transport via ABC system (n-C16:1, periplasm), encoded by k141_100_127 or k141_100_14. MetaNetX MNXR102308.
- ATP [cytosol] + H2O [cytosol] + 1,2-dioctadecanoyl-sn-glycerol 3-phosphate [cytosol] => ADP [cytosol] + H+ [cytosol] + 1,2-dioctadecanoyl-sn-glycerol 3-phosphate [periplasm] + Phosphate [cytosol]. Phosphatidate transport via ABC system (n-C18:0, periplasm), encoded by k141_100_127 or k141_100_14. MetaNetX MNXR102309.
- ATP [cytosol] + H2O [cytosol] + 1,2-dioctadec-11-enoyl-sn-glycerol 3-phosphate [cytosol] => ADP [cytosol] + H+ [cytosol] + 1,2-dioctadec-11-enoyl-sn-glycerol 3-phosphate [periplasm] + Phosphate [cytosol]. Phosphatidate transport via ABC system (n-C18:1, periplasm), encoded by k141_100_127 or k141_100_14. MetaNetX MNXR102310.
- ATP [cytosol] + H2O [cytosol] + Phosphatidylethanolamine (didodecanoyl, n-C12:0) [cytosol] => ADP [cytosol] + H+ [cytosol] + Phosphatidylethanolamine (didodecanoyl, n-C12:0) [periplasm] + Phosphate [cytosol]. Phosphatidylethanolamine transport via ABC system (n-C12:0, periplasm), encoded by k141_100_127 or k141_100_14. MetaNetX MNXR102441.
- ATP [cytosol] + H2O [cytosol] + Phosphatidylethanolamine (ditetradecanoyl, n-C14:0) [cytosol] => ADP [cytosol] + H+ [cytosol] + Phosphatidylethanolamine (ditetradecanoyl, n-C14:0) [periplasm] + Phosphate [cytosol]. Phosphatidylethanolamine transport via ABC system (n-C14:0, periplasm), encoded by k141_100_127 or k141_100_14. MetaNetX MNXR102442.
- ATP [cytosol] + H2O [cytosol] + Phosphatidylethanolamine (ditetradec-7-enoyl, n-C14:1) [cytosol] => ADP [cytosol] + H+ [cytosol] + Phosphatidylethanolamine (ditetradec-7-enoyl, n-C14:1) [periplasm] + Phosphate [cytosol]. Phosphatidylethanolamine transport via ABC system (n-C14:1, periplasm), encoded by k141_100_127 or k141_100_14. MetaNetX MNXR102443.
- ATP [cytosol] + H2O [cytosol] + Phosphatidylethanolamine (dihexadec-9enoyl, n-C16:1) [cytosol] => ADP [cytosol] + H+ [cytosol] + Phosphatidylethanolamine (dihexadec-9enoyl, n-C16:1) [periplasm] + Phosphate [cytosol]. Phosphatidylethanolamine transport via ABC system (n-C16:1, periplasm), encoded by k141_100_127 or k141_100_14. MetaNetX MNXR102445.
- ATP [cytosol] + H2O [cytosol] + Phosphatidylethanolamine (dioctadec-11-enoyl, n-C18:1) [cytosol] => ADP [cytosol] + H+ [cytosol] + Phosphatidylethanolamine (dioctadec-11-enoyl, n-C18:1) [periplasm] + Phosphate [cytosol]. Phosphatidylethanolamine transport via ABC system (n-C18:1, periplasm), encoded by k141_100_127 or k141_100_14. MetaNetX MNXR102459.
- ATP [cytosol] + H2O [cytosol] + Phosphatidylglycerol (didodecanoyl, n-C12:0) [cytosol] => ADP [cytosol] + H+ [cytosol] + Phosphatidylglycerol (didodecanoyl, n-C12:0) [periplasm] + Phosphate [cytosol]. Phosphatidylglycerol transport via ABC system (n-C12:0, periplasm), encoded by k141_100_127 or k141_100_14. MetaNetX MNXR102516.
- ATP [cytosol] + H2O [cytosol] + Phosphatidylglycerol (ditetradecanoyl, n-C14:0) [cytosol] => ADP [cytosol] + H+ [cytosol] + Phosphatidylglycerol (ditetradecanoyl, n-C14:0) [periplasm] + Phosphate [cytosol]. Phosphatidylglycerol transport via ABC system (n-C14:0, periplasm), encoded by k141_100_127 or k141_100_14. MetaNetX MNXR102517.
- ATP [cytosol] + H2O [cytosol] + Phosphatidylglycerol (ditetradec-7-enoyl, n-C14:1) [cytosol] => ADP [cytosol] + H+ [cytosol] + Phosphatidylglycerol (ditetradec-7-enoyl, n-C14:1) [periplasm] + Phosphate [cytosol]. Phosphatidylglycerol transport via ABC system (n-C14:1, periplasm), encoded by k141_100_127 or k141_100_14. MetaNetX MNXR102518.
- ATP [cytosol] + H2O [cytosol] + Phosphatidylglycerol (dihexadecanoyl, n-C16:0) [cytosol] => ADP [cytosol] + H+ [cytosol] + Phosphatidylglycerol (dihexadecanoyl, n-C16:0) [periplasm] + Phosphate [cytosol]. Phosphatidylglycerol transport via ABC system (n-C16:0, periplasm), encoded by k141_100_127 or k141_100_14. MetaNetX MNXR102519.
- ATP [cytosol] + H2O [cytosol] + Phosphatidylglycerol (dihexadec-9-enoyl, n-C16:1) [cytosol] => ADP [cytosol] + H+ [cytosol] + Phosphatidylglycerol (dihexadec-9-enoyl, n-C16:1) [periplasm] + Phosphate [cytosol]. Phosphatidylglycerol transport via ABC system (n-C16:1, periplasm), encoded by k141_100_127 or k141_100_14. MetaNetX MNXR102520.
- ATP [cytosol] + H2O [cytosol] + Phosphatidylglycerol (dioctadecanoyl, n-C18:0) [cytosol] => ADP [cytosol] + H+ [cytosol] + Phosphatidylglycerol (dioctadecanoyl, n-C18:0) [periplasm] + Phosphate [cytosol]. Phosphatidylglycerol transport via ABC system (n-C18:0, periplasm), encoded by k141_100_127 or k141_100_14. MetaNetX MNXR102521.
- ATP [cytosol] + H2O [cytosol] + Phosphatidylglycerol (dioctadec-11-enoyl, n-C18:1) [cytosol] => ADP [cytosol] + H+ [cytosol] + Phosphatidylglycerol (dioctadec-11-enoyl, n-C18:1) [periplasm] + Phosphate [cytosol]. Phosphatidylglycerol transport via ABC system (n-C18:1, periplasm), encoded by k141_100_127 or k141_100_14. MetaNetX MNXR102524.
- ATP [cytosol] + H2O [cytosol] + Phosphatidylglycerophosphate (didodecanoyl, n-C12:0) [cytosol] => ADP [cytosol] + H+ [cytosol] + Phosphatidylglycerophosphate (didodecanoyl, n-C12:0) [periplasm] + Phosphate [cytosol]. Phosphatidylglycerophosphate transport via ABC system (n-C12:0, periplasm), encoded by k141_100_127 or k141_100_14. MetaNetX MNXR102550.
- ATP [cytosol] + H2O [cytosol] + Phosphatidylglycerophosphate (ditetradecanoyl, n-C14:0) [cytosol] => ADP [cytosol] + H+ [cytosol] + Phosphatidylglycerophosphate (ditetradecanoyl, n-C14:0) [periplasm] + Phosphate [cytosol]. Phosphatidylglycerophosphate transport via ABC system (n-C14:0, periplasm), encoded by k141_100_127 or k141_100_14. MetaNetX MNXR102551.
- ATP [cytosol] + H2O [cytosol] + Phosphatidylglycerophosphate (ditetradec-7-enoyl, n-C14:1) [cytosol] => ADP [cytosol] + H+ [cytosol] + Phosphatidylglycerophosphate (ditetradec-7-enoyl, n-C14:1) [periplasm] + Phosphate [cytosol]. Phosphatidylglycerophosphate transport via ABC system (n-C14:1, periplasm), encoded by k141_100_127 or k141_100_14. MetaNetX MNXR102552.
- ATP [cytosol] + H2O [cytosol] + Phosphatidylglycerophosphate (dihexadecanoyl, n-C16:0) [cytosol] => ADP [cytosol] + H+ [cytosol] + Phosphatidylglycerophosphate (dihexadecanoyl, n-C16:0) [periplasm] + Phosphate [cytosol]. Phosphatidylglycerophosphate transport via ABC system (n-C16:0, periplasm), encoded by k141_100_127 or k141_100_14. MetaNetX MNXR102553.
- ATP [cytosol] + H2O [cytosol] + Phosphatidylglycerophosphate (dihexadec-9-enoyl, n-C16:1) [cytosol] => ADP [cytosol] + H+ [cytosol] + Phosphatidylglycerophosphate (dihexadec-9-enoyl, n-C16:1) [periplasm] + Phosphate [cytosol]. Phosphatidylglycerophosphate transport via ABC system (n-C16:1, periplasm), encoded by k141_100_127 or k141_100_14. MetaNetX MNXR102554.
- ATP [cytosol] + H2O [cytosol] + Phosphatidylglycerophosphate (dioctadecanoyl, n-C18:0) [cytosol] => ADP [cytosol] + H+ [cytosol] + Phosphatidylglycerophosphate (dioctadecanoyl, n-C18:0) [periplasm] + Phosphate [cytosol]. Phosphatidylglycerophosphate transport via ABC system (n-C18:0, periplasm), encoded by k141_100_127 or k141_100_14. MetaNetX MNXR102555.
- ATP [cytosol] + H2O [cytosol] + Phosphatidylglycerophosphate (dioctadec-11-enoyl, n-C18:1) [cytosol] => ADP [cytosol] + H+ [cytosol] + Phosphatidylglycerophosphate (dioctadec-11-enoyl, n-C18:1) [periplasm] + Phosphate [cytosol]. Phosphatidylglycerophosphate transport via ABC system (n-C18:1, periplasm), encoded by k141_100_127 or k141_100_14. MetaNetX MNXR102558.
- 3 Sodium [periplasm] + Phosphate [periplasm] => 3 Sodium [cytosol] + Phosphate [cytosol]. Phosphate transport in via three Na+ symporter (periplasm), encoded by k141_81_185. MetaNetX MNXR102874.
- ATP [cytosol] + H2O [cytosol] + L-Prolinylglycine [periplasm] => ADP [cytosol] + H+ [cytosol] + Phosphate [cytosol] + L-Prolinylglycine [cytosol]. L-Prolinylglycine (Pro-Gly) transport via ABC system (periplasm), encoded by (k141_47_105 and k141_81_151 and k141_81_152 and k141_81_61 and k141_81_70) or (k141_81_151 and k141_81_152 and k141_81_153 and k141_81_61 and k141_81_70) or (k141_81_151 and k141_81_152 and k141_81_60 and k141_81_61 and k141_81_70). MetaNetX MNXR103190.
- ATP [cytosol] + H2O [cytosol] + L-Proline [periplasm] => ADP [cytosol] + H+ [cytosol] + Phosphate [cytosol] + L-Proline [cytosol]. L-proline transport via ABC system (periplasm), encoded by k141_113_38 or k141_135_23 or k141_159_12 or k141_47_21 or k141_81_108 or (k141_135_23 and k141_135_25) or (k141_114_12 and k141_114_13 and k141_114_14 and k141_114_15). Rhea 29815, 29816; MetaNetX MNXR103210.
- ATP [cytosol] + H2O [cytosol] + Putrescine [periplasm] => ADP [cytosol] + H+ [cytosol] + Phosphate [cytosol] + Putrescine [cytosol]. Putrescine transport via ABC system (periplasm) (EC 3.6.3.31), encoded by k141_103_39 or k141_113_38 or k141_89_2 or (k141_103_39 and k141_44_3) or (k141_113_38 and k141_81_140) or (k141_103_39 and k141_103_40 and k141_103_41) or (k141_103_40 and k141_103_41 and k141_44_31). Rhea 29995, 29996; MetaNetX MNXR103338.
- P-methyltoluene [periplasm] => P-methyltoluene [cytosol]. P methyltoluene passive diffusion, no gene assigned. MetaNetX MNXR103388.
- 3 Hydroxy 4Z decenic acid [periplasm] <=> 3 Hydroxy 4Z decenic acid [cytosol]. R 3 Hydroxy acid transport diffusion C101   periplasm, no gene assigned.
- ATP [cytosol] + H2O [cytosol] + D-Ribose [periplasm] => ADP [cytosol] + H+ [cytosol] + Phosphate [cytosol] + D-Ribose [cytosol]. D-ribose transport via ABC system (periplasm) (EC 3.6.3.17), encoded by k141_119_3 or k141_121_41 or k141_45_104 or (k141_156_20 and k141_156_21) or (k141_156_21 and k141_156_22) or (k141_156_20 and k141_156_21 and k141_156_22) or (k141_156_20 and k141_156_22 and k141_37_56). Rhea 29903, 29904; MetaNetX MNXR104034.
- ATP [cytosol] + H2O [cytosol] + Salmochelin-S4 [cytosol] => ADP [cytosol] + H+ [cytosol] + Phosphate [cytosol] + Salmochelin-S4 [periplasm]. Salmochelin S4 transport via ABC system periplasm, encoded by k141_100_14. MetaNetX MNXR104260.
- ATP [cytosol] + H2O [cytosol] + Sulfite [periplasm] => ADP [cytosol] + H+ [cytosol] + Phosphate [cytosol] + Sulfite [cytosol]. Sulfite transport via ABC system (periplasm), encoded by k141_135_23 or k141_154_51. MetaNetX MNXR104458.
- Phosphoenolpyruvate [cytosol] + Sucrose [periplasm] => Pyruvate [cytosol] + Sucrose 6-phosphate [cytosol]. Sucrose transport via PEP:Pyr  (periplasm), encoded by k141_39_4 or (k141_103_100 and k141_183_74) or (k141_103_100 and k141_81_43) or (k141_103_100 and k141_183_74 and k141_39_4). MetaNetX MNXR104643.
- Phosphoenolpyruvate [cytosol] + D-Tagatose [periplasm] => Pyruvate [cytosol] + D-Tagatose-1-phosphate [cytosol]. D Tagatose transport via PEPPyr PTS periplasm, encoded by k141_103_100 and k141_103_172 and k141_81_144. MetaNetX MNXR104711.
- Thiocyanate [periplasm] <=> Thiocyanate [cytosol]. Thiocyanate transport via diffusion  periplasm to periplasm, spontaneous (no gene).
- H+ [periplasm] + Thymidine [periplasm] => H+ [cytosol] + Thymidine [cytosol]. Thymidine transport in via proton symport (periplasm), no gene assigned. Rhea 29955, 29956; MetaNetX MNXR104818.
- ATP [cytosol] + H2O [cytosol] + L-Threonine [periplasm] => ADP [cytosol] + H+ [cytosol] + Phosphate [cytosol] + L-Threonine [cytosol]. L-threonine transport via ABC system (periplasm), encoded by k141_114_12 and k141_114_13 and k141_114_14 and k141_114_15. MetaNetX MNXR104849.
- 2 4 6 Trinitrotoluene [periplasm] => 2 4 6 Trinitrotoluene [cytosol]. Trinitrotoluene transport via diffusion  periplasm to cytosol  irreversible, no gene assigned.
- H+ [periplasm] + Toluene [periplasm] => H+ [cytosol] + Toluene [cytosol]. Toluene transport in via proton symport, no gene assigned. MetaNetX MNXR104916.
- Phosphoenolpyruvate [cytosol] + Trehalose [periplasm] => Pyruvate [cytosol] + Alpha,alpha'-Trehalose 6-phosphate [cytosol]. Trehalose transport via PEP:Pyr PTS (periplasm) (EC 2.7.1.69), encoded by (k141_103_100 and k141_81_43) or (k141_39_4 and k141_81_43) or (k141_103_100 and k141_183_74 and k141_39_4) or (k141_103_100 and k141_39_4 and k141_81_43). MetaNetX MNXR104931.
- H+ [periplasm] + Tetracycline [periplasm] => H+ [cytosol] + Tetracycline [cytosol]. Tetracycline transport, no gene assigned.
- H+ [periplasm] + Uracil [periplasm] => H+ [cytosol] + Uracil [cytosol]. Uracil transport in via proton symport (periplasm), encoded by k141_93_24. Rhea 29239, 29240; MetaNetX MNXR105148.
- H+ [periplasm] + Xanthine [periplasm] => H+ [cytosol] + Xanthine [cytosol]. Xanthine transport in via proton symport (periplasm), encoded by k141_93_24. Rhea 29663, 29664; MetaNetX MNXR105227.
- ATP [cytosol] + H2O [cytosol] + D-Xylose [periplasm] => ADP [cytosol] + H+ [cytosol] + Phosphate [cytosol] + D-Xylose [cytosol]. D-xylose transport via ABC system (periplasm), encoded by k141_156_20 and k141_156_21. Rhea 29899, 29900; MetaNetX MNXR105268.
- H+ [periplasm] + Potassium [periplasm] + Zinc [cytosol] => H+ [cytosol] + Potassium [cytosol] + Zinc [periplasm]. Zinc transport out via antiport (periplasm), encoded by k141_103_54. MetaNetX MNXR105279.
- ATP [cytosol] + H2O [cytosol] + (2R,4S)-2-methyl-2,3,3,4-tetrahydroxytetrahydrofuran [periplasm] => ADP [cytosol] + H+ [cytosol] + (2R,4S)-2-methyl-2,3,3,4-tetrahydroxytetrahydrofuran [cytosol] + Phosphate [cytosol]. Autoinducer-2 ABC transporter, encoded by k141_156_20 and k141_96_8.
- (2R,4S)-2-methyl-2,3,3,4-tetrahydroxytetrahydrofuran [cytosol] => (2R,4S)-2-methyl-2,3,3,4-tetrahydroxytetrahydrofuran [periplasm]. Quorum signal AI-2 exporter, no gene assigned.
- L-Arabinose [periplasm] + ATP [cytosol] + H2O [cytosol] => ADP [cytosol] + L-Arabinose [cytosol] + H+ [cytosol] + Phosphate [cytosol]. L-arabinose transport via ABC system (periplasm) (EC 3.6.3.17), encoded by k141_37_57 or (k141_156_20 and k141_156_21) or (k141_156_21 and k141_37_57). MetaNetX MNXR95935.
- L-Arabinose [cytosol] + H+ [periplasm] => L-Arabinose [periplasm] + H+ [cytosol]. L-arabinose transport via proton antiport (periplasm), no gene assigned. MetaNetX MNXR95937.
- Arsenate [periplasm] + H+ [periplasm] => Arsenate [cytosol] + H+ [cytosol]. Arsenate reversible transport via symport (periplasm), encoded by k141_123_31. MetaNetX MNXR96074.
- Arsenate [cytosol] + Sodium [periplasm] => Arsenate [periplasm] + Sodium [cytosol]. Arsenate transporter via sodium antiport (periplasm), no gene assigned. MetaNetX MNXR96075.
- ATP [cytosol] + D-Carnitine [periplasm] + H2O [cytosol] => ADP [cytosol] + D-Carnitine [cytosol] + H+ [cytosol] + Phosphate [cytosol]. D-carnitine transport via ABC system (periplasm), encoded by k141_159_12 or k141_47_21. MetaNetX MNXR96902.
- D-Carnitine [cytosol] + L-Carnitine [periplasm] => D-Carnitine [periplasm] + L-Carnitine [cytosol]. L-carnitine/D-carnitine antiporter (periplasm), no gene assigned. MetaNetX MNXR96909.
- ATP [cytosol] + Chromate [periplasm] + H2O [cytosol] => ADP [cytosol] + Chromate [cytosol] + H+ [cytosol] + Phosphate [cytosol]. Chromate transport via ABC system (periplasm), encoded by k141_135_23 or k141_154_51. MetaNetX MNXR96912.
- Chromate [cytosol] + H+ [periplasm] => Chromate [periplasm] + H+ [cytosol]. Chromate transport out via proton antiport (cytoplasm to periplasm), encoded by k141_103_232 and k141_45_25. MetaNetX MNXR96913.
- ATP [cytosol] + L-Cysteine [cytosol] + H2O [cytosol] => ADP [cytosol] + L-Cysteine [periplasm] + H+ [cytosol] + Phosphate [cytosol]. L-cysteine export via ABC system (cytoplasm to periplasm) (EC 3.6.3.21), encoded by k141_121_53 or k141_122_30 or (k141_121_53 and k141_121_54) or (k141_121_53 and k141_45_106). Rhea 29783, 29784; MetaNetX MNXR97026.
- ATP [cytosol] + L-Cysteine [periplasm] + H2O [cytosol] => ADP [cytosol] + L-Cysteine [cytosol] + H+ [cytosol] + Phosphate [cytosol]. L-cysteine uptake via ABC system (periplasm) (EC 3.6.3.21), encoded by (k141_128_32 and k141_128_33 and k141_153_11) or (k141_128_33 and k141_128_34 and k141_81_108). Rhea 29783, 29784; MetaNetX MNXR97025.
- D Arabinose [periplasm] + ATP [cytosol] + H2O [cytosol] => ADP [cytosol] + D Arabinose [cytosol] + H+ [cytosol] + Phosphate [cytosol]. D-arabinose transport via ABC system (periplasm), encoded by k141_37_57 or (k141_156_21 and k141_37_57). MetaNetX MNXR95934.
- D Arabinose [cytosol] + H+ [periplasm] => D Arabinose [periplasm] + H+ [cytosol]. D-arabinose transport via proton antiport (periplasm), no gene assigned. MetaNetX MNXR97149.
- Fe2+ [periplasm] + GTP [cytosol] + H2O [cytosol] => Fe2+ [cytosol] + GDP [cytosol] + H+ [cytosol] + Phosphate [cytosol]. Iron (II) transport via ABC system (GTP) (periplasm), encoded by k141_154_37 or k141_89_37. MetaNetX MNXR99502.
- Fe2+ [cytosol] + H+ [periplasm] + Potassium [periplasm] => Fe2+ [periplasm] + H+ [cytosol] + Potassium [cytosol]. Iron(II) transport out via antiport (periplasm), encoded by k141_103_54. MetaNetX MNXR99507.
- ATP [cytosol] + Glycine betaine [periplasm] + H2O [cytosol] => ADP [cytosol] + Glycine betaine [cytosol] + H+ [cytosol] + Phosphate [cytosol]. Glycine betaine transport via ABC system (periplasm), encoded by k141_135_23 or k141_47_21 or (k141_135_23 and k141_135_25). Rhea 32783, 32784; MetaNetX MNXR100314.
- Glycine betaine [cytosol] + H+ [periplasm] => Glycine betaine [periplasm] + H+ [cytosol]. Glycine betaine transport via proton antiport (periplasm), no gene assigned.
- ATP [cytosol] + Reduced glutathione [cytosol] + H2O [cytosol] => ADP [cytosol] + Reduced glutathione [periplasm] + H+ [cytosol] + Phosphate [cytosol]. Glutathione export via ABC system (cytoplasm to periplasm), encoded by k141_100_127 or k141_121_53 or k141_122_30 or (k141_121_53 and k141_121_54) or (k141_121_53 and k141_45_106). Rhea 29787, 29788; MetaNetX MNXR100447.
- ATP [cytosol] + Reduced glutathione [periplasm] + H2O [cytosol] => ADP [cytosol] + Reduced glutathione [cytosol] + H+ [cytosol] + Phosphate [cytosol]. Reduced glutathione via ABC system (periplasm), encoded by (k141_47_103 and k141_47_105 and k141_47_106 and k141_47_107) or (k141_47_105 and k141_47_106 and k141_47_107 and k141_81_151) or (k141_47_105 and k141_81_151 and k141_81_154 and k141_81_57). Rhea 29787, 29788; MetaNetX MNXR100448.
- Manganese [cytosol] => Manganese [periplasm]. Manganese transport in via permease (no H+), encoded by k141_106_1.
- H+ [periplasm] + Manganese [periplasm] => H+ [cytosol] + Manganese [cytosol]. Manganese (Mn+2) transport in via proton symport (periplasm), encoded by k141_119_21. Rhea 29007, 29008; MetaNetX MNXR101681.
- ATP [cytosol] + H2O [cytosol] + Protoheme [periplasm] => ADP [cytosol] + H+ [cytosol] + Protoheme [cytosol] + Phosphate [cytosol]. Protoheme transport via ABC system  periplasm to cytosol, encoded by k141_45_51.
- ATP [cytosol] + H2O [cytosol] + Protoheme [cytosol] => ADP [cytosol] + H+ [cytosol] + Protoheme [periplasm] + Phosphate [cytosol]. Protoheme transport via ABC system (periplasm) (EC 3.6.3.41), no gene assigned. Rhea 19261, 19262; MetaNetX MNXR102624.
- ATP [cytosol] + H2O [cytosol] + Spermidine [periplasm] => ADP [cytosol] + H+ [cytosol] + Phosphate [cytosol] + Spermidine [cytosol]. Spermidine transport via ABC system (periplasm) (EC 3.6.3.31), encoded by k141_113_38 or k141_89_2 or (k141_103_39 and k141_44_3) or (k141_113_38 and k141_81_140) or (k141_103_39 and k141_103_40 and k141_103_41). Rhea 29999, 30000; MetaNetX MNXR104494.
- H+ [periplasm] + Spermidine [cytosol] => H+ [cytosol] + Spermidine [periplasm]. Spermidine transport out via proton antiport (periplasm), no gene assigned. Rhea 28735, 28736; MetaNetX MNXR104497.
- ATP [cytosol] + H2O [cytosol] + L-Valine [periplasm] => ADP [cytosol] + H+ [cytosol] + Phosphate [cytosol] + L-Valine [cytosol]. L-valine transport via ABC system (periplasm), encoded by k141_81_108 or (k141_114_12 and k141_114_13 and k141_114_14 and k141_114_15). Rhea 29803, 29804; MetaNetX MNXR105187.
- H+ [periplasm] + L-Valine [cytosol] => H+ [cytosol] + L-Valine [periplasm]. L-valine transport out via proton antiport (periplasm), no gene assigned.
- H+ [periplasm] + L-Valine [periplasm] => H+ [cytosol] + L-Valine [cytosol]. L-valine reversible transport via proton symport (periplasm), encoded by k141_147_2. MetaNetX MNXR105188.